Gut microbiome atlas model msp_1335: Glycerolipid metabolism
Organism: Anaeromassilibacillus sp. An172 (metagenomic species pangenome msp_1335)
12 reactions.
The model file names no subsystems; reactions are grouped by the subsystem or pathway that their identifiers have in BiGG, VMH, KEGG or MetaCyc, so a group may be only a fragment of its pathway.

1. Glycerol:NAD+ oxidoreductase, EC 1.1.1.1, 1.1.1.2, 1.1.1.21, 1.1.1.72
   NADH + H+ + D-Glyceraldehyde => NAD + Glycerol  (cytosol)

2. ATP:glycerol 3-phosphotransferase, EC 2.7.1.30
   ATP + Glycerol => ADP + Glycerol-3-phosphate  (cytosol)

3. acyl-CoA:sn-glycerol-3-phosphate 1-O-acyltransferase, EC 2.3.1.15
   Glycerol-3-phosphate + Acyl-CoA => CoA + 1-Acyl-sn-glycerol 3-phosphate  (cytosol)

4. 1-acylglycerol-3-phosphate O-acyltransferase, EC 2.3.1.51
   1-Acyl-sn-glycerol 3-phosphate + Acyl-CoA => CoA + 1,2-diacyl-sn-glycerol 3-phosphate  (cytosol)

5. Glycerol:NADP+ oxidoreductase, EC 1.1.1.1, 1.1.1.2, 1.1.1.21, 1.1.1.72
   NADPH + H+ + D-Glyceraldehyde => NADP + Glycerol  (cytosol)

6. Glycerol-ester acylhydrolase, EC 3.1.1.23, 3.1.1.79
   H2O + Glyceride => Carboxylic acid + H+ + Glycerol  (cytosol)

7. D-Glyceraldehyde:NAD+ oxidoreductase, EC 1.2.1.3
   H2O + NAD + D-Glyceraldehyde => NADH + 2 H+ + Glycerate  (cytosol)

8. Digalactosyl-diacylglycerol galactohydrolase, EC 3.2.1.22
   H2O + DGDG => Galactose + MGDG  (cytosol)

9. ATP:1,2-diacylglycerol 3-phosphotransferase, EC 2.7.1.107
   ATP + 1,2-Diacyl-sn-glycerol => ADP + 1,2-diacyl-sn-glycerol 3-phosphate  (cytosol)

10. UDPglucose:1,2-diacylglycerol 3-D-glucosyltransferase, EC 2.4.1.157
   UDP-glucose + 1,2-Diacyl-sn-glycerol <=> UDP + Glcbeta1->3acyl2Gro  (cytosol)

11. Diglucosyl diacylglycerol synthase, EC 2.4.1.-
   UDP-glucose + Glcbeta1->3acyl2Gro <=> UDP + Diglucosyl-diacylglycerol  (cytosol)

12. Phosphatidylglycerol:membrane-derived-oligosaccharide-D-glucose, EC 2.7.8.20
   Phosphatidylglycerol + Diglucosyl-diacylglycerol <=> 1,2-Diacyl-sn-glycerol + Glycerophosphoglycoglycerolipid  (cytosol)